# Carbapenem biosynthesis - Enterobacter sp. T2
KEGG pathway enz00332
Organism: Enterobacter sp. T2 (Prokaryotes > Bacteria > Enterobacteria > Enterobacter)
Projected from a reference pathway through KEGG orthologs, so not all of it need apply to this organism.
Only part of this genome's gene assignments is listed here.
Class: Metabolism > Biosynthesis of other secondary metabolites

Carbapenems are broad-spectrum beta-lactam antibiotics, which are often considered as the antibiotics of last resort. A naturally occurring carbapenem, thienamycin, was first discovered in Streptomyces cattleya. This diagram shows how a simple carbapenem, carbapenem-3-carboxylate, is synthesized from malonyl-CoA and pyrroline-5-carboxylate. For structurally complex carbapenems, such as thienamycin, olivanic acid, epi-thienamycin and carbapenems of the OA-6129 group, uncertainty remains about the mechanism and timing for the inversion of the C-5 carbapenam bridgehead, the desaturation of the C-2/C-3 bond and the attachment of the C-2 and C-6 side chains.

Reactions
* L-Glutamate => L-Glutamyl 5-phosphate. ATP + L-Glutamate <=> ADP + L-Glutamyl 5-phosphate (R00239, EC 2.7.2.11). Catalysed by glutamate 5-kinase: proB (G0034_04470).
* L-Glutamyl 5-phosphate => L-Glutamate 5-semialdehyde. L-Glutamate 5-semialdehyde + Orthophosphate + NADP+ <=> L-Glutamyl 5-phosphate + NADPH + H+ (R03313, EC 1.2.1.41). Catalysed by glutamate-5-semialdehyde dehydrogenase: proA (G0034_04475).
